Pathway: Tyrosine metabolism - Moraxella catarrhalis BBH18
KEGG pathway mct00350
Organism: Moraxella catarrhalis BBH18 (Prokaryotes > Bacteria > other Gammaproteobacteria > Moraxella)
The steps and any description are KEGG's general ones. This genome's genes are matched to them by orthology.
Class: Metabolism > Amino acid metabolism

Tyrosine degradation, tyrosine => homogentisate (module M00044, partly present)
(1) L-Tyrosine <=> 3-(4-Hydroxyphenyl)pyruvate. L-Tyrosine + 2-Oxoglutarate <=> 3-(4-Hydroxyphenyl)pyruvate + L-Glutamate (R00734, EC 2.6.1.57, 2.6.1.9). Catalysed by histidinol-phosphate aminotransferase: hisC (MCR_1745); aromatic-amino-acid transaminase: MCR_1818.
(2) 3-(4-Hydroxyphenyl)pyruvate => Homogentisate. 3-(4-Hydroxyphenyl)pyruvate + Oxygen <=> Homogentisate + CO2 (R02521, EC 1.13.11.27). Catalysed by 4-hydroxyphenylpyruvate dioxygenase: hppD (MCR_1012).
(3) Homogentisate => 4-Maleylacetoacetate. Reaction R02519. No gene is listed for this step.
(4) 4-Maleylacetoacetate <=> 4-Fumarylacetoacetate (R03181, EC 5.2.1.2). Catalysed by maleylacetoacetate isomerase: maiA (MCR_1133).
(5) 4-Fumarylacetoacetate => Acetoacetate + Fumarate. Acetoacetate + Fumarate <=> 4-Fumarylacetoacetate + H2O (R01364, EC 3.7.1.2). Catalysed by fumarylacetoacetate (FAA) hydrolase: MCR_0809.

Further reactions
  3-Fumarylpyruvate => Pyruvate + Fumarate. 3-Fumarylpyruvate + H2O <=> Fumarate + Pyruvate (R01085, EC 3.7.1.20). Catalysed by fumarylpyruvate hydrolase: MCR_0884.
  Succinate semialdehyde => Succinate. Succinate semialdehyde + NAD+ + H2O <=> Succinate + NADH + H+ (R00713, EC 1.2.1.16). Catalysed by succinate-semialdehyde dehydrogenase / glutarate-semialdehyde dehydrogenase: msp75 (MCR_0787).
  Succinate semialdehyde => Succinate. Succinate semialdehyde + NADP+ + H2O <=> Succinate + NADPH + H+ (R00714, EC 1.2.1.16, 1.2.1.79). Catalysed by succinate-semialdehyde dehydrogenase / glutarate-semialdehyde dehydrogenase: msp75.
  3,4-Dihydroxyphenylethyleneglycol <=> 3,4-Dihydroxymandelaldehyde. 3,4-Dihydroxyphenylethyleneglycol + NAD+ <=> 3,4-Dihydroxymandelaldehyde + NADH + H+ (R04880, EC 1.1.1.1). Catalysed by S-(hydroxymethyl)glutathione dehydrogenase / alcohol dehydrogenase: adhC (MCR_0444).
